Mevalonate Branch of Isoprenoid Biosynthesis in Rickettsia prowazekii str. Madrid E
Subsystem of Rickettsia_prowazekii_str._Madrid_E_SEED_model (yw595/SEED), a genome-scale metabolic model of Rickettsia prowazekii str. Madrid E. It holds 3 reactions and 2 genes.
The model file names no subsystems; reactions are grouped by the subsystem or pathway that their identifiers have in BiGG, VMH, KEGG or MetaCyc, so a group may be only a fragment of its pathway.

reaction | equation | compartment | EC | gene rule | PMID
rxn00830: Isopentenyl-diphosphate delta3-delta2-isomerase | Isopentenyldiphosphate <-> DMAPP | cytosol | 5.3.3.2 | peg.437 | -
rxn03843: Farnesyl diphosphate:Isopentenyl diphosphate farnesyl transferase | Isopentenyldiphosphate + Farnesyldiphosphate -> PPi + trans,trans,cis-Geranylgeranyl diphosphate | cytosol | 2.5.1.- | peg.410 | -
rxn04308: di-trans,poly-cis-Decaprenyl-diphosphate:isopentenyl-diphosphate | 7 Isopentenyldiphosphate + trans,trans,cis-Geranylgeranyl diphosphate -> 7 PPi + Bactoprenyl diphosphate | cytosol | 2.5.1.31 | peg.410 | -